Cardiolipin Biosynthesis CL(18:1(9Z)/22:6(4Z,7Z,10Z,13Z,16Z,19Z)/20:5(5Z,8Z,11Z,14Z,17Z)/18:1(9Z)) (SMP0655467)

Organism: Rattus norvegicus
Category: Metabolite Pathway / Metabolic

Description:
Cardiolipin (CL) is an important component of the inner mitochondrial membrane where it constitutes about 20% of the total lipid composition. It is essential for the optimal function of numerous enzymes that are involved in mitochondrial energy metabolism (Wikipedia). Cardiolipin biosynthesis occurs mainly in the mitochondria, but there also exists an alternative synthesis route for CDP-diacylglycerol that takes place in the endoplasmic reticulum. This second route may supplement this pathway. All membrane-localized enzymes are coloured dark green in the image. First, dihydroxyacetone phosphate (or glycerone phosphate) from glycolysis is used by the cytosolic enzyme glycerol-3-phosphate dehydrogenase [NAD(+)] to synthesize sn-glycerol 3-phosphate. Second, the mitochondrial outer membrane enzyme glycerol-3-phosphate acyltransferase esterifies an acyl-group to the sn-1 position of sn-glycerol 3-phosphate to form 1-acyl-sn-glycerol 3-phosphate (lysophosphatidic acid or LPA). Third, the enzyme 1-acyl-sn-glycerol-3-phosphate acyltransferase converts LPA into phosphatidic acid (PA or 1,2-diacyl-sn-glycerol 3-phosphate) by esterifying an acyl-group to the sn-2 position of the glycerol backbone. PA is then transferred to the inner mitochondrial membrane to continue cardiolipin synthesis. Fourth, magnesium-dependent phosphatidate cytidylyltransferase catalyzes the conversion of PA into CDP-diacylglycerol. Fifth, CDP-diacylglycerol--glycerol-3-phosphate 3-phosphatidyltransferase synthesizes phosphatidylglycerophosphate (PGP). Sixth, phosphatidylglycerophosphatase and protein-tyrosine phosphatase dephosphorylates PGP to form phosphatidylglycerol (PG). Last, cardiolipin synthase catalyzes the synthesis of cardiolipin by transferring a phosphatidyl group from a second CDP-diacylglycerol to PG. It requires a divalent metal cation cofactor.

References:
PMID 15057822, PMID 22673903, PMID 15489334, PMID 15632090